allOutput (diCenzo-GC/S_meliloti_pSymA_swapping): Lysine degradation
Organism: an organism or community that the file does not name
6 reactions and 8 genes.
The model file names no subsystems; reactions are grouped by the subsystem or pathway that their identifiers have in BiGG, VMH, KEGG or MetaCyc, so a group may be only a fragment of its pathway.

1. L-Lysine 2,3-aminomutase (rxn00321_c0), EC 5.4.3.2
   L-Lysine <-> L-beta-Lysine  (cytosol)
   Genes: smc00355 or (smc00355)

2. L-Lysine carboxy-lyase (rxn00322_c0), EC 4.1.1.18
   H+ + L-Lysine -> CO2 + Cadaverine  (cytosol)
   Genes: (Annotated_BL225C.CDS.11341 or smc02983) or ((smc02983))

3. Butanoyl-CoA:(acceptor) 2,3-oxidoreductase (rxn00868_c0), EC 1.3.1.44, 1.3.8.1
   NADH + H+ + Crotonyl-CoA -> NAD + Butyryl-CoA  (cytosol)
   Genes: (Annotated_BL225C.CDS.11782 or smc01639 or Annotated_BL225C.CDS.11177) or ((smc01639))

4. L-Pipecolate:oxygen 1,6-oxidoreductase (rxn01580_c0), EC 1.5.3.7
   O2 + L-Pipecolate -> H2O2 + delta1-Piperideine-6-L-carboxylate  (cytosol)
   Genes: smc01576 or smc01576

5. 5-Aminopentanamide amidohydrolase (rxn01630_c0), EC 3.5.1.30
   H2O + 5-Aminopentanamide -> NH3 + 5-Aminopentanoate  (cytosol)
   Genes: smc01962 or (smc01962)

6. 6-Amino-2-oxohexanoate cyclation (rxn02916_c0)
   2-Oxo-6-aminocaproate -> H2O + H+ + delta1-Piperideine-2-carboxylate  (cytosol)
   Genes: none (spontaneous)